reduced_model_S7 (LewisLabUCSD/iCHO3K): OXIDATIVE PHOSPHORYLATION
Organism: an organism or community that the file does not name
4 reactions and 43 genes.

1. cytochrome c oxidase, mitochondrial Complex IV (CYOOm3)
   7.92 proton [mitochondrion] + o2 [mitochondrion] + 4 ferrocytochrome c [mitochondrion] => 1.96 h2o [mitochondrion] + 4 ferricytochrome c [mitochondrion] + 4 proton [mitochondrial intermembrane space] + 0.02 superoxide anion [mitochondrion]
   Genes: COX1 and COX2 and COX3 and LOC100770670 and LOC100757022 and LOC100765757 and LOC100768321 and LOC100764001 and LOC100757101 and (LOC100766809 or LOC100768457) and LOC113837268 and LOC103161269 and (LOC100756540 or LOC100767351) and (LOC100764866 or LOC100772782) and LOC103158861 and (LOC100756118 or LOC100759281) and LOC100755207 and LOC100767292 and LOC100764018 and LOC100762701 and LOC100761465 and LOC100759549 and LOC100766959 and LOC100761903 and LOC100756398 and LOC100763079 and LOC100772471 and LOC100751499 and LOC100758725 and LOC100758878 and LOC100768660 and LOC100769017

2. Complex II reaction for respiratory chain (FADH2ETC)
   ubiquinone-10 + flavin adenine dinucleotide reduced => ubiquinol-10 + flavin adenine dinucleotide oxidized  (mitochondrion)
   Genes: Etfdh or (Etfb and Etfa)

3. inorganic diphosphatase (PPA), EC 3.6.1.1
   diphosphate + h2o => proton + 2 phosphate  (cytosol)
   Genes: Ppa1 or Lhpp or Prune1

4. inorganic diphosphatase (PPAm), EC 3.6.1.1
   h2o + diphosphate => proton + 2 phosphate  (mitochondrion)
   Genes: LOC100756805